Purine metabolism in an organism or community that the file does not name
Subsystem of SRR9275002.asm1 (Gibbons-Lab/2021_microbiome_course_data), a genome-scale metabolic model of an organism or community that the file does not name. It holds 11 reactions and 10 genes.
The model file names no subsystems; reactions are grouped by the subsystem or pathway that their identifiers have in BiGG, VMH, KEGG or MetaCyc, so a group may be only a fragment of its pathway.

1. DGTP:pyruvate 2-O-phosphotransferase, cytosol (AGPOP), EC 2.7.1.40
   DGDP + H+ + Phosphoenolpyruvate -> DGTP + Pyruvate  (cytosol)
   Genes: k141_29_32
   Rhea 30791, 30792; KEGG R01858; MetaNetX MNXR95613

2. ANTDR
   ATP + Reduced FMN -> DATP + FMN C17H19N4O9P + H2O  (cytosol)
   Genes: k141_44_47

3. AP3S
   ADP + ATP + 4 H+ -> P1,P3-Bis(5-adenosyl) triphosphate + Diphosphate  (cytosol)
   Genes: k141_77_83

4. TPHAP
   H2O + P1,P3-Bis(5-adenosyl) triphosphate -> ADP + AMP + 5 H+  (cytosol)

5. Deoxyguanosine kinase (DGNSK), EC 2.7.1.113, 2.7.1.145, 2.7.1.74
   ATP + Deoxyguanosine -> ADP + DGMP + H+  (cytosol)
   Genes: k141_41_61
   Rhea 19201, 19202; KEGG R01967; MetaNetX MNXR97323

6. GDPDPKE
   ATP + GTP + 6 H+ -> AMP + PppGpp  (cytosol)
   Genes: k141_66_42 or k141_66_76

7. GDTPR
   H2O + PppGpp -> 8 H+ + Phosphate + Guanosine 3',5'-bis(diphosphate)  (cytosol)
   Genes: k141_29_62 or k141_66_76

8. PPGPPDPE
   H2O + PppGpp -> GTP + 7 H+ + Diphosphate  (cytosol)
   Genes: k141_66_42

9. Ribosylpyrimidine nucleosidase (GNNUC), EC 3.2.2.1, 3.2.2.8
   Guanosine + H2O -> Guanine + D-Ribose  (cytosol)
   Genes: k141_41_30 or k141_44_14 or k141_68_15
   Rhea 30771, 30772; KEGG R01677; MetaNetX MNXR100392

10. RNTR2_2
   Reduced FMN + GTP -> DGTP + FMN C17H19N4O9P + H2O  (cytosol)
   Genes: k141_44_47

11. DATP:pyruvate O2-phosphotransferase Purine metabolism EC:2.7.1.40 (r0280)
   DADP + H+ + Phosphoenolpyruvate -> DATP + Pyruvate  (cytosol)
   Genes: k141_29_32
   Rhea 30727, 30728; KEGG R01138; MetaNetX MNXR97145

Genes: k141_29_32, k141_44_47, k141_77_83, k141_41_61, k141_66_42, k141_66_76, k141_29_62, k141_41_30, k141_44_14, k141_68_15